Carnitine shuttle (mitochondrial) in Homo sapiens
Subsystem of blankName (saracardoso/Metabolic_Models), a genome-scale metabolic model of Homo sapiens. It holds 112 reactions and 8 genes.

1. MAR00161, EC 2.3.1.7
   CoA + O-butanoylcarnitine -> butyryl-CoA + L-carnitine  (mitochondria)
   Genes: CRAT or CPT2
   Evidence: PMID 12133002, 4475632, 5810070 Closed in the default model.

2. MAR00162
   L-carnitine [mitochondria] + L-octanoylcarnitine [cytosol] <-> L-carnitine [cytosol] + L-octanoylcarnitine [mitochondria]
   Genes: SLC25A20
   Evidence: PMID 14598172, 18406340, 6361812, 8132483, 1735445, 1988962, 2351134, 2355017, 7892212

3. MAR00160
   L-carnitine [cytosol] + O-butanoylcarnitine [mitochondria] -> L-carnitine [mitochondria] + O-butanoylcarnitine [cytosol]
   Genes: SLC25A20
   Evidence: PMID 14598172, 18406340, 6361812, 8132483, 1735445, 1988962, 2351134, 2355017, 7892212 Closed in the default model.

4. MAR00163, EC 2.3.1.137
   CoA + L-octanoylcarnitine <-> L-carnitine + octanoyl-CoA  (mitochondria)
   Genes: CROT
   Evidence: PMID 1735445, 1988962, 2355017, 6361812, 7892212

5. MAR02592
   L-carnitine [mitochondria] + O-acetylcarnitine [cytosol] -> L-carnitine [cytosol] + O-acetylcarnitine [mitochondria]
   Genes: SLC25A20 or SLC25A29
   Evidence: PMID 14598172, 18406340, 6361812, 8132483, 1735445, 1988962, 2351134, 2355017, 7892212 Closed in the default model.

6. MAR02596
   L-carnitine [cytosol] + O-propanoylcarnitine [mitochondria] -> L-carnitine [mitochondria] + O-propanoylcarnitine [cytosol]
   Genes: SLC25A20 or SLC25A29
   Evidence: PMID 14598172, 18406340, 6361812, 8132483, 1735445, 1988962, 2351134, 2355017, 7892212 Closed in the default model.

7. MAR02593, EC 2.3.1.7
   CoA + O-acetylcarnitine <-> acetyl-CoA + L-carnitine  (mitochondria)
   Genes: CRAT or CPT2
   Evidence: PMID 14598172, 2351134, 6361812, 8132483

8. MAR02600
   L-carnitine [mitochondria] + malonyl-carnitin [cytosol] -> L-carnitine [cytosol] + malonyl-carnitin [mitochondria]
   Genes: SLC22A9 or SLC22A1 or SLC25A20 or SLC25A29 or SLC22A4
   Evidence: PMID 14598172, 18406340, 6361812, 8132483, 1735445, 1988962, 2351134, 2355017, 7892212 Closed in the default model.

9. MAR02603
   dodecanoylcarnitine [mitochondria] + L-carnitine [cytosol] <-> dodecanoylcarnitine [cytosol] + L-carnitine [mitochondria]
   Genes: SLC22A9 or SLC22A1 or SLC25A20 or SLC25A29 or SLC22A4

10. MAR02604, EC 2.3.1.7
   CoA + dodecanoylcarnitine <-> lauroyl-CoA + L-carnitine  (mitochondria)
   Genes: CRAT or CPT2

11. MAR02613, EC 2.3.1.7
   (9E)-tetradecenoyl-CoA + L-carnitine -> CoA + tetradecenoylcarnitine(5)  (mitochondria)
   Genes: CRAT or CPT2 Closed in the default model.

12. MAR02612
   L-carnitine [cytosol] + tetradecenoylcarnitine(5) [mitochondria] -> L-carnitine [mitochondria] + tetradecenoylcarnitine(5) [cytosol]
   Genes: SLC22A9 or SLC22A1 or SLC25A20 or SLC25A29 or SLC22A4 Closed in the default model.

13. MAR02618, EC 2.3.1.7
   (7Z)-tetradecenoyl-CoA + L-carnitine -> CoA + tetradecenoylcarnitine(7)  (mitochondria)
   Genes: CRAT or CPT2 Closed in the default model.

14. MAR02616
   L-carnitine [cytosol] + tetradecenoylcarnitine(7) [mitochondria] -> L-carnitine [mitochondria] + tetradecenoylcarnitine(7) [cytosol]
   Genes: SLC22A9 or SLC22A1 or SLC25A20 or SLC25A29 or SLC22A4 Closed in the default model.

15. MAR02622, EC 2.3.1.7
   5-tetradecenoyl-CoA + L-carnitine -> CoA + tetradecenoylcarnitine(9)  (mitochondria)
   Genes: CRAT or CPT2 Closed in the default model.

16. MAR02621
   L-carnitine [cytosol] + tetradecenoylcarnitine(9) [mitochondria] -> L-carnitine [mitochondria] + tetradecenoylcarnitine(9) [cytosol]
   Genes: SLC22A9 or SLC22A1 or SLC25A20 or SLC25A29 or SLC22A4 Closed in the default model.

17. MAR02624
   L-carnitine [cytosol] + pentadecanoylcarnitine [mitochondria] <-> L-carnitine [mitochondria] + pentadecanoylcarnitine [cytosol]
   Genes: SLC22A9 or SLC22A1 or SLC25A20 or SLC25A29 or SLC22A4

18. MAR02625, EC 2.3.1.7
   CoA + pentadecanoylcarnitine <-> L-carnitine + pentadecanoyl-CoA  (mitochondria)
   Genes: CRAT or CPT2

19. MAR02634
   hexadecenoylcarnitine(9) [mitochondria] + L-carnitine [cytosol] <-> hexadecenoylcarnitine(9) [cytosol] + L-carnitine [mitochondria]
   Genes: SLC22A9 or SLC22A1 or SLC25A20 or SLC25A29 or SLC22A4

20. MAR02635, EC 2.3.1.7
   7-hexadecenoyl-CoA + L-carnitine -> CoA + hexadecenoylcarnitine(9)  (mitochondria)
   Genes: CRAT or CPT2 Closed in the default model.

21. MAR02644
   heptadecanoylcarnitine [mitochondria] + L-carnitine [cytosol] <-> heptadecanoylcarnitine [cytosol] + L-carnitine [mitochondria]
   Genes: SLC22A9 or SLC22A1 or SLC25A20 or SLC25A29 or SLC22A4

22. MAR02646, EC 2.3.1.7
   CoA + heptadecanoylcarnitine <-> heptadecanoyl-CoA + L-carnitine  (mitochondria)
   Genes: CRAT or CPT2

23. MAR02650, EC 2.3.1.7
   (10Z)-heptadecenoyl-CoA + L-carnitine -> CoA + heptadecenoylcarnitine(7)  (mitochondria)
   Genes: CRAT or CPT2 Closed in the default model.

24. MAR02649
   heptadecenoylcarnitine(7) [mitochondria] + L-carnitine [cytosol] -> heptadecenoylcarnitine(7) [cytosol] + L-carnitine [mitochondria]
   Genes: SLC22A9 or SLC22A1 or SLC25A20 or SLC25A29 or SLC22A4 Closed in the default model.

25. MAR02653, EC 2.3.1.7
   9-heptadecenoyl-CoA + L-carnitine -> CoA + heptadecenoylcarnitine(8)  (mitochondria)
   Genes: CRAT or CPT2 Closed in the default model.

26. MAR02652
   heptadecenoylcarnitine(8) [mitochondria] + L-carnitine [cytosol] -> heptadecenoylcarnitine(8) [cytosol] + L-carnitine [mitochondria]
   Genes: SLC22A9 or SLC22A1 or SLC25A20 or SLC25A29 or SLC22A4 Closed in the default model.

27. MAR02658
   L-carnitine [cytosol] + octadecenoylcarnitine(5) [mitochondria] <-> L-carnitine [mitochondria] + octadecenoylcarnitine(5) [cytosol]
   Genes: SLC22A9 or SLC22A1 or SLC25A20 or SLC25A29 or SLC22A4

28. MAR02659, EC 2.3.1.7
   (13Z)-octadecenoyl-CoA + L-carnitine -> CoA + octadecenoylcarnitine(5)  (mitochondria)
   Genes: CRAT or CPT2 Closed in the default model.

29. MAR02667
   (9E)-octadecenoylcarnitine [cytosol] + L-carnitine [mitochondria] <-> (9E)-octadecenoylcarnitine [mitochondria] + L-carnitine [cytosol]
   Genes: SLC22A9 or SLC22A1 or SLC25A20 or SLC25A29 or SLC22A4

30. MAR02606
   L-carnitine [cytosol] + tridecanoylcarnitine [mitochondria] -> L-carnitine [mitochondria] + tridecanoylcarnitine [cytosol]
   Genes: SLC22A9 or SLC22A1 or SLC25A20 or SLC25A29 or SLC22A4 Closed in the default model.

31. MAR02668, EC 2.3.1.7
   (9E)-octadecenoyl-CoA + L-carnitine -> (9E)-octadecenoylcarnitine + CoA  (mitochondria)
   Genes: CRAT or CPT2 Closed in the default model.

32. MAR02671, EC 2.3.1.7
   (7Z)-octadecenoyl-CoA + L-carnitine -> CoA + octadecenoylcarnitine(11)  (mitochondria)
   Genes: CRAT or CPT2 Closed in the default model.

33. MAR02670
   L-carnitine [cytosol] + octadecenoylcarnitine(11) [mitochondria] -> L-carnitine [mitochondria] + octadecenoylcarnitine(11) [cytosol]
   Genes: SLC22A9 or SLC22A1 or SLC25A20 or SLC25A29 or SLC22A4 Closed in the default model.

34. MAR02673
   (6Z,9Z)-octadecadienoylcarnitine [cytosol] + L-carnitine [mitochondria] <-> (6Z,9Z)-octadecadienoylcarnitine [mitochondria] + L-carnitine [cytosol]
   Genes: SLC22A9 or SLC22A1 or SLC25A20 or SLC25A29 or SLC22A4

35. MAR02674, EC 2.3.1.7
   (6Z,9Z)-octadecadienoyl-CoA + L-carnitine <-> (6Z,9Z)-octadecadienoylcarnitine + CoA  (mitochondria)
   Genes: CRAT or CPT2

36. MAR02609
   L-carnitine [cytosol] + tetradecanoylcarnitine [mitochondria] -> L-carnitine [mitochondria] + tetradecanoylcarnitine [cytosol]
   Genes: SLC22A9 or SLC22A1 or SLC25A20 or SLC25A29 or SLC22A4 Closed in the default model.

37. MAR02679
   eicosanoylcarnitine [mitochondria] + L-carnitine [cytosol] <-> eicosanoylcarnitine [cytosol] + L-carnitine [mitochondria]
   Genes: SLC22A9 or SLC22A1 or SLC25A20 or SLC25A29 or SLC22A4

38. MAR02680, EC 2.3.1.7
   CoA + eicosanoylcarnitine <-> eicosanoyl-CoA + L-carnitine  (mitochondria)
   Genes: CRAT or CPT2

39. MAR02682
   eicosenoylcarnitine(7) [mitochondria] + L-carnitine [cytosol] <-> eicosenoylcarnitine(7) [cytosol] + L-carnitine [mitochondria]
   Genes: SLC22A9 or SLC22A1 or SLC25A20 or SLC25A29 or SLC22A4

40. MAR02683, EC 2.3.1.7
   (13Z)-eicosenoyl-CoA + L-carnitine <-> CoA + eicosenoylcarnitine(7)  (mitochondria)
   Genes: CRAT or CPT2

41. MAR02686, EC 2.3.1.7
   (11Z)-eicosenoyl-CoA + L-carnitine -> CoA + eicosenoylcarnitine(9)  (mitochondria)
   Genes: CRAT or CPT2 Closed in the default model.

42. MAR02685
   eicosenoylcarnitine(9) [mitochondria] + L-carnitine [cytosol] -> eicosenoylcarnitine(9) [cytosol] + L-carnitine [mitochondria]
   Genes: SLC22A9 or SLC22A1 or SLC25A20 or SLC25A29 or SLC22A4 Closed in the default model.

43. MAR02689, EC 2.3.1.7
   9-eicosenoyl-CoA + L-carnitine -> CoA + eicosenoylcarnitine(11)  (mitochondria)
   Genes: CRAT or CPT2 Closed in the default model.

44. MAR02688
   eicosenoylcarnitine(11) [mitochondria] + L-carnitine [cytosol] -> eicosenoylcarnitine(11) [cytosol] + L-carnitine [mitochondria]
   Genes: SLC22A9 or SLC22A1 or SLC25A20 or SLC25A29 or SLC22A4 Closed in the default model.

45. MAR02691
   (8Z,11Z)-eicosadienoylcarnitine [cytosol] + L-carnitine [mitochondria] -> (8Z,11Z)-eicosadienoylcarnitine [mitochondria] + L-carnitine [cytosol]
   Genes: SLC22A9 or SLC22A1 or SLC25A20 or SLC25A29 or SLC22A4 Closed in the default model.

46. MAR02629
   L-carnitine [cytosol] + L-palmitoylcarnitine [mitochondria] -> L-carnitine [mitochondria] + L-palmitoylcarnitine [cytosol]
   Genes: SLC22A9 or SLC22A1 or SLC25A20 or SLC25A29 or SLC22A4
   Evidence: PMID 14598172, 18406340, 6361812, 8132483, 1735445, 1988962, 2351134, 2355017, 7892212, 9399886 Closed in the default model.

47. MAR02692, EC 2.3.1.7
   (8Z,11Z)-eicosadienoyl-CoA + L-carnitine -> (8Z,11Z)-eicosadienoylcarnitine + CoA  (mitochondria)
   Genes: CRAT or CPT2 Closed in the default model.

48. MAR02695
   (5Z,8Z,11Z)-eicosatrienoylcarnitine [cytosol] + L-carnitine [mitochondria] -> (5Z,8Z,11Z)-eicosatrienoylcarnitine [mitochondria] + L-carnitine [cytosol]
   Genes: SLC22A9 or SLC22A1 or SLC25A20 or SLC25A29 or SLC22A4 Closed in the default model.

49. MAR02638
   L-carnitine [cytosol] + palmitoleoyl-carnitine [mitochondria] -> L-carnitine [mitochondria] + palmitoleoyl-carnitine [cytosol]
   Genes: SLC22A9 or SLC22A1 or SLC25A20 or SLC25A29 or SLC22A4
   Evidence: PMID 14598172, 18406340, 6361812, 8132483, 1735445, 1988962, 2351134, 2355017, 7892212 Closed in the default model.

50. MAR02697, EC 2.3.1.7
   (5Z,8Z,11Z)-eicosatrienoyl-CoA + L-carnitine -> (5Z,8Z,11Z)-eicosatrienoylcarnitine + CoA  (mitochondria)
   Genes: CRAT or CPT2 Closed in the default model.

51. MAR02700
   heneicosanoylcarnitine [mitochondria] + L-carnitine [cytosol] <-> heneicosanoylcarnitine [cytosol] + L-carnitine [mitochondria]
   Genes: SLC22A9 or SLC22A1 or SLC25A20 or SLC25A29 or SLC22A4

52. MAR02701, EC 2.3.1.7
   CoA + heneicosanoylcarnitine <-> heneicosanoyl-CoA + L-carnitine  (mitochondria)
   Genes: CRAT or CPT2

53. MAR02703
   docosanoylcarnitine [mitochondria] + L-carnitine [cytosol] <-> docosanoylcarnitine [cytosol] + L-carnitine [mitochondria]
   Genes: SLC22A9 or SLC22A1 or SLC25A20 or SLC25A29 or SLC22A4

54. MAR02704, EC 2.3.1.7
   CoA + docosanoylcarnitine <-> docosanoyl-CoA + L-carnitine  (mitochondria)
   Genes: CRAT or CPT2

55. MAR02706
   docosenoylcarnitine [mitochondria] + L-carnitine [cytosol] <-> docosenoylcarnitine [cytosol] + L-carnitine [mitochondria]
   Genes: SLC22A9 or SLC22A1 or SLC25A20 or SLC25A29 or SLC22A4

56. MAR02707, EC 2.3.1.7
   (13Z)-docosenoyl-CoA + L-carnitine <-> CoA + docosenoylcarnitine  (mitochondria)
   Genes: CRAT or CPT2

57. MAR02710, EC 2.3.1.7
   (11Z)-docosenoyl-CoA + L-carnitine -> CoA + docosenoylcarnitine(11)  (mitochondria)
   Genes: CRAT or CPT2 Closed in the default model.

58. MAR02709
   docosenoylcarnitine(11) [mitochondria] + L-carnitine [cytosol] -> docosenoylcarnitine(11) [cytosol] + L-carnitine [mitochondria]
   Genes: SLC22A9 or SLC22A1 or SLC25A20 or SLC25A29 or SLC22A4 Closed in the default model.

59. MAR02712
   L-carnitine [cytosol] + octadecatrienoylcarnitine [mitochondria] <-> L-carnitine [mitochondria] + octadecatrienoylcarnitine [cytosol]
   Genes: SLC22A9 or SLC22A1 or SLC25A20 or SLC25A29 or SLC22A4

60. MAR02713, EC 2.3.1.7
   CoA + octadecatrienoylcarnitine <-> L-carnitine + linolenoyl-CoA  (mitochondria)
   Genes: CRAT or CPT2

61. MAR02715
   (6Z,9Z,12Z,15Z)-octadecatetraenoylcarnitine [cytosol] + L-carnitine [mitochondria] -> (6Z,9Z,12Z,15Z)-octadecatetraenoylcarnitine [mitochondria] + L-carnitine [cytosol]
   Genes: SLC22A9 or SLC22A1 or SLC25A20 or SLC25A29 or SLC22A4 Closed in the default model.

62. MAR02655
   L-carnitine [cytosol] + stearoylcarnitine [mitochondria] -> L-carnitine [mitochondria] + stearoylcarnitine [cytosol]
   Genes: SLC22A9 or SLC22A1 or SLC25A20 or SLC25A29 or SLC22A4 Closed in the default model.

63. MAR02716, EC 2.3.1.7
   (6Z,9Z,12Z,15Z)-octadecatetraenoyl-CoA + L-carnitine -> (6Z,9Z,12Z,15Z)-octadecatetraenoylcarnitine + CoA  (mitochondria)
   Genes: CRAT or CPT2 Closed in the default model.

64. MAR02718
   (8Z,11Z,14Z,17Z)-eicosatetraenoylcarnitine [cytosol] + L-carnitine [mitochondria] <-> (8Z,11Z,14Z,17Z)-eicosatetraenoylcarnitine [mitochondria] + L-carnitine [cytosol]
   Genes: SLC22A9 or SLC22A1 or SLC25A20 or SLC25A29 or SLC22A4

65. MAR02719, EC 2.3.1.7
   (8Z,11Z,14Z,17Z)-eicosatetraenoyl-CoA + L-carnitine <-> (8Z,11Z,14Z,17Z)-eicosatetraenoylcarnitine + CoA  (mitochondria)
   Genes: CRAT or CPT2

66. MAR02661
   L-carnitine [cytosol] + octadecenoylcarnitine(7) [mitochondria] -> L-carnitine [mitochondria] + octadecenoylcarnitine(7) [cytosol]
   Genes: SLC22A9 or SLC22A1 or SLC25A20 or SLC25A29 or SLC22A4 Closed in the default model.

67. MAR02722
   (5Z,8Z,11Z,14Z,17Z)-eicosapentaenoylcarnitine [cytosol] + L-carnitine [mitochondria] -> (5Z,8Z,11Z,14Z,17Z)-eicosapentaenoylcarnitine [mitochondria] + L-carnitine [cytosol]
   Genes: SLC22A9 or SLC22A1 or SLC25A20 or SLC25A29 or SLC22A4 Closed in the default model.

68. MAR02724, EC 2.3.1.7
   (5Z,8Z,11Z,14Z,17Z)-eicosapentaenoyl-CoA + L-carnitine <-> (5Z,8Z,11Z,14Z,17Z)-eicosapentaenoylcarnitine + CoA  (mitochondria)
   Genes: CRAT or CPT2

69. MAR02664
   L-carnitine [cytosol] + L-oleoylcarnitine [mitochondria] -> L-carnitine [mitochondria] + L-oleoylcarnitine [cytosol]
   Genes: SLC22A9 or SLC22A1 or SLC25A20 or SLC25A29 or SLC22A4
   Evidence: PMID 14598172, 18406340, 6361812, 8132483, 1735445, 1988962, 2351134, 2355017, 7892212 Closed in the default model.

70. MAR02727
   (7Z,10Z,13Z,16Z,19Z)-docosapentaenoylcarnitine [cytosol] + L-carnitine [mitochondria] -> (7Z,10Z,13Z,16Z,19Z)-docosapentaenoylcarnitine [mitochondria] + L-carnitine [cytosol]
   Genes: SLC22A9 or SLC22A1 or SLC25A20 or SLC25A29 or SLC22A4 Closed in the default model.

71. MAR02676
   L-carnitine [cytosol] + nonadecanoylcarnitine [mitochondria] -> L-carnitine [mitochondria] + nonadecanoylcarnitine [cytosol]
   Genes: SLC22A9 or SLC22A1 or SLC25A20 or SLC25A29 or SLC22A4 Closed in the default model.

72. MAR02729, EC 2.3.1.7
   (7Z,10Z,13Z,16Z,19Z)-docosapentaenoyl-CoA + L-carnitine -> (7Z,10Z,13Z,16Z,19Z)-docosapentaenoylcarnitine + CoA  (mitochondria)
   Genes: CRAT or CPT2 Closed in the default model.

73. MAR02731
   docosahexaenoylcarnitine [mitochondria] + L-carnitine [cytosol] <-> docosahexaenoylcarnitine [cytosol] + L-carnitine [mitochondria]
   Genes: SLC22A9 or SLC22A1 or SLC25A20 or SLC25A29 or SLC22A4

74. MAR02732, EC 2.3.1.7
   (4Z,7Z,10Z,13Z,16Z,19Z)-docosahexaenoyl-CoA + L-carnitine <-> CoA + docosahexaenoylcarnitine  (mitochondria)
   Genes: CRAT or CPT2

75. MAR02734
   (11Z,14Z,17Z)-eicosatrienoylcarnitine [cytosol] + L-carnitine [mitochondria] -> (11Z,14Z,17Z)-eicosatrienoylcarnitine [mitochondria] + L-carnitine [cytosol]
   Genes: SLC22A9 or SLC22A1 or SLC25A20 or SLC25A29 or SLC22A4 Closed in the default model.

76. MAR02744
   L-carnitine [cytosol] + linoleic-carnitine [mitochondria] <-> L-carnitine [mitochondria] + linoleic-carnitine [cytosol]
   Genes: SLC22A9 or SLC22A1 or SLC25A20 or SLC25A29 or SLC22A4

77. MAR02735, EC 2.3.1.7
   (11Z,14Z,17Z)-eicosatrienoyl-CoA + L-carnitine -> (11Z,14Z,17Z)-eicosatrienoylcarnitine + CoA  (mitochondria)
   Genes: CRAT or CPT2 Closed in the default model.

78. MAR02737
   13,16,19-docosatrienoylcarnitine [cytosol] + L-carnitine [mitochondria] -> 13,16,19-docosatrienoylcarnitine [mitochondria] + L-carnitine [cytosol]
   Genes: SLC22A9 or SLC22A1 or SLC25A20 or SLC25A29 or SLC22A4 Closed in the default model.

79. MAR02748
   gamma-linolenoylcarnitine [mitochondria] + L-carnitine [cytosol] <-> gamma-linolenoylcarnitine [cytosol] + L-carnitine [mitochondria]
   Genes: SLC22A9 or SLC22A1 or SLC25A20 or SLC25A29 or SLC22A4

80. MAR02738, EC 2.3.1.7
   13,16,19-docosatrienoyl-CoA + L-carnitine -> 13,16,19-docosatrienoylcarnitine + CoA  (mitochondria)
   Genes: CRAT or CPT2 Closed in the default model.

81. MAR02740
   10,13,16,19-docosatetraenoylcarnitine [cytosol] + L-carnitine [mitochondria] -> 10,13,16,19-docosatetraenoylcarnitine [mitochondria] + L-carnitine [cytosol]
   Genes: SLC22A9 or SLC22A1 or SLC25A20 or SLC25A29 or SLC22A4 Closed in the default model.

82. MAR02753
   eicosatrienoylcarnitine [mitochondria] + L-carnitine [cytosol] <-> eicosatrienoylcarnitine [cytosol] + L-carnitine [mitochondria]
   Genes: SLC22A9 or SLC22A1 or SLC25A20 or SLC25A29 or SLC22A4

83. MAR02741, EC 2.3.1.7
   10,13,16,19-docosatetraenoyl-CoA + L-carnitine -> 10,13,16,19-docosatetraenoylcarnitine + CoA  (mitochondria)
   Genes: CRAT or CPT2 Closed in the default model.

84. MAR02750, EC 2.3.1.7
   CoA + gamma-linolenoylcarnitine <-> gamma-linolenoyl-CoA + L-carnitine  (mitochondria)
   Genes: CRAT or CPT2

85. MAR02754, EC 2.3.1.7
   CoA + eicosatrienoylcarnitine <-> dihomo-gamma-linolenoyl-CoA + L-carnitine  (mitochondria)
   Genes: CRAT or CPT2

86. MAR02760
   L-carnitine [cytosol] + ocosatetraenoylcarnitine [mitochondria] <-> L-carnitine [mitochondria] + ocosatetraenoylcarnitine [cytosol]
   Genes: SLC22A9 or SLC22A1 or SLC25A20 or SLC25A29 or SLC22A4

87. MAR02761, EC 2.3.1.7
   (7Z,10Z,13Z,16Z)-docosatetraenoyl-CoA + L-carnitine <-> CoA + ocosatetraenoylcarnitine  (mitochondria)
   Genes: CRAT or CPT2

88. MAR02764
   (4Z,7Z,10Z,13Z,16Z)-docosapentaenoylcarnitine [cytosol] + L-carnitine [mitochondria] <-> (4Z,7Z,10Z,13Z,16Z)-docosapentaenoylcarnitine [mitochondria] + L-carnitine [cytosol]
   Genes: SLC22A9 or SLC22A1 or SLC25A20 or SLC25A29 or SLC22A4

89. MAR02766, EC 2.3.1.7
   (4Z,7Z,10Z,13Z,16Z)-docosapentaenoyl-CoA + L-carnitine <-> (4Z,7Z,10Z,13Z,16Z)-docosapentaenoylcarnitine + CoA  (mitochondria)
   Genes: CRAT or CPT2

90. MAR02757
   arachidonyl-carnitine [mitochondria] + L-carnitine [cytosol] -> arachidonyl-carnitine [cytosol] + L-carnitine [mitochondria]
   Genes: SLC22A9 or SLC22A1 or SLC25A20 or SLC25A29 or SLC22A4 Closed in the default model.

91. MAR02770, EC 2.3.1.7
   (11Z,14Z)-eicosadienoyl-CoA + L-carnitine -> CoA + eicosadienoylcarnitine  (mitochondria)
   Genes: CRAT or CPT2 Closed in the default model.

92. MAR02769
   eicosadienoylcarnitine [mitochondria] + L-carnitine [cytosol] -> eicosadienoylcarnitine [cytosol] + L-carnitine [mitochondria]
   Genes: SLC22A9 or SLC22A1 or SLC25A20 or SLC25A29 or SLC22A4 Closed in the default model.

93. MAR02772
   (13Z,16Z)-docosadienoylcarnitine [cytosol] + L-carnitine [mitochondria] -> (13Z,16Z)-docosadienoylcarnitine [mitochondria] + L-carnitine [cytosol]
   Genes: SLC22A9 or SLC22A1 or SLC25A20 or SLC25A29 or SLC22A4 Closed in the default model.

94. MAR03520
   4,8-dimethylnonanoylcarnitine [cytosol] + L-carnitine [mitochondria] <-> 4,8-dimethylnonanoylcarnitine [mitochondria] + L-carnitine [cytosol]

95. MAR03519
   4(R),8-dimethyl-nonanoyl-CoA + L-carnitine <-> 4,8-dimethylnonanoylcarnitine + CoA  (mitochondria)

96. MAR02773, EC 2.3.1.7
   (13Z,16Z)-docosadienoyl-CoA + L-carnitine -> (13Z,16Z)-docosadienoylcarnitine + CoA + H+  (mitochondria)
   Genes: CRAT or CPT2 Closed in the default model.

97. MAR02775
   10,13,16-docosatrienoylcarnitine [cytosol] + L-carnitine [mitochondria] -> 10,13,16-docosatrienoylcarnitine [mitochondria] + L-carnitine [cytosol]
   Genes: SLC22A9 or SLC22A1 or SLC25A20 or SLC25A29 or SLC22A4 Closed in the default model.

98. MAR02776, EC 2.3.1.7
   10,13,16-docosatrienoyl-CoA + L-carnitine -> 10,13,16-docosatrienoylcarnitine + CoA  (mitochondria)
   Genes: CRAT or CPT2 Closed in the default model.

99. MAR08417
   2(S),6-dimethyl-heptanoyl-CoA + L-carnitine <-> 2,6-dimethylheptanoyl-carnitine + CoA  (mitochondria)

100. MAR08418
   2,6-dimethylheptanoyl-carnitine [cytosol] + L-carnitine [mitochondria] -> 2,6-dimethylheptanoyl-carnitine [mitochondria] + L-carnitine [cytosol] Closed in the default model.

101. MAR02601, EC 2.3.1.7
   CoA + malonyl-carnitin -> L-carnitine + malonyl-CoA  (mitochondria)
   Genes: CRAT or CPT2
   Evidence: PMID 1735445, 1988962, 2355017, 6361812, 7892212 Closed in the default model.

102. MAR02598, EC 2.3.1.7
   CoA + O-propanoylcarnitine -> L-carnitine + propanoyl-CoA  (mitochondria)
   Genes: CRAT or CPT2
   Evidence: PMID 12133002, 4475632, 5810070 Closed in the default model.

103. MAR02607, EC 2.3.1.7
   CoA + tridecanoylcarnitine -> L-carnitine + tridecanoyl-CoA  (mitochondria)
   Genes: CRAT or CPT2 Closed in the default model.

104. MAR02610, EC 2.3.1.7
   CoA + tetradecanoylcarnitine -> L-carnitine + myristoyl-CoA  (mitochondria)
   Genes: CRAT or CPT2 Closed in the default model.

105. MAR02630, EC 2.3.1.7
   CoA + L-palmitoylcarnitine -> L-carnitine + palmitoyl-CoA  (mitochondria)
   Genes: CRAT or CPT2
   Evidence: PMID 1735445, 1988962, 2355017, 6361812, 7892212, 7711730 Closed in the default model.

106. MAR02640, EC 2.3.1.7
   CoA + palmitoleoyl-carnitine -> L-carnitine + palmitoleoyl-CoA  (mitochondria)
   Genes: CRAT or CPT2
   Evidence: PMID 1735445, 1988962, 2355017, 6361812, 7892212 Closed in the default model.

107. MAR02656, EC 2.3.1.7
   CoA + stearoylcarnitine -> L-carnitine + stearoyl-CoA  (mitochondria)
   Genes: CRAT or CPT2 Closed in the default model.

108. MAR02662, EC 2.3.1.7
   CoA + octadecenoylcarnitine(7) -> cis-vaccenoyl-CoA + L-carnitine  (mitochondria)
   Genes: CRAT or CPT2 Closed in the default model.

109. MAR02665, EC 2.3.1.7
   CoA + L-oleoylcarnitine -> L-carnitine + oleoyl-CoA  (mitochondria)
   Genes: CRAT or CPT2
   Evidence: PMID 1735445, 1988962, 2355017, 6361812, 7892212 Closed in the default model.

110. MAR02677, EC 2.3.1.7
   CoA + nonadecanoylcarnitine -> L-carnitine + nonadecanoyl-CoA  (mitochondria)
   Genes: CRAT or CPT2 Closed in the default model.

111. MAR02745, EC 2.3.1.7
   CoA + linoleic-carnitine -> L-carnitine + linoleoyl-CoA  (mitochondria)
   Genes: CRAT or CPT2

112. MAR02758, EC 2.3.1.7
   arachidonyl-carnitine + CoA -> arachidonyl-CoA + L-carnitine  (mitochondria)
   Genes: CRAT or CPT2 Closed in the default model.

Genes: SLC25A20, CRAT, CPT2, CROT, SLC25A29, SLC22A9, SLC22A1, SLC22A4